# Amino sugar and nucleotide sugar metabolism - Helicobacter pylori F16
KEGG pathway hef00520
Organism: Helicobacter pylori F16 (Prokaryotes > Bacteria > Campylobacterota > Helicobacter)
Projected from a reference pathway through KEGG orthologs, so not all of it need apply to this organism.
Class: Metabolism > Glycan biosynthesis and metabolism

## UDP-MurNAc biosynthesis, Fru-6P => UDP-MurNAc (module M00995, complete in this genome)
1) D-Fructose 6-phosphate => D-Glucosamine 6-phosphate. L-Glutamine + D-Fructose 6-phosphate <=> L-Glutamate + D-Glucosamine 6-phosphate (R00768, EC 2.6.1.16). Catalysed by glutamine---fructose-6-phosphate transaminase (isomerizing): glmS (HPF16_1426).
2) D-Glucosamine 6-phosphate <=> alpha-D-Glucosamine 1-phosphate. alpha-D-Glucosamine 1-phosphate <=> D-Glucosamine 6-phosphate (R02060, EC 5.4.2.10). Catalysed by phosphoglucosamine mutase: glmM (HPF16_0087).
3) alpha-D-Glucosamine 1-phosphate => N-Acetyl-alpha-D-glucosamine 1-phosphate. Acetyl-CoA + alpha-D-Glucosamine 1-phosphate <=> CoA + N-Acetyl-alpha-D-glucosamine 1-phosphate (R05332, EC 2.3.1.157). Catalysed by bifunctional UDP-N-acetylglucosamine pyrophosphorylase / glucosamine-1-phosphate N-acetyltransferase: glmU (HPF16_0694).
4) N-Acetyl-alpha-D-glucosamine 1-phosphate => UDP-N-acetyl-alpha-D-glucosamine. UTP + N-Acetyl-alpha-D-glucosamine 1-phosphate <=> Diphosphate + UDP-N-acetyl-alpha-D-glucosamine (R00416, EC 2.7.7.23). Catalysed by bifunctional UDP-N-acetylglucosamine pyrophosphorylase / glucosamine-1-phosphate N-acetyltransferase: glmU.
5) UDP-N-acetyl-alpha-D-glucosamine => UDP-N-acetyl-3-(1-carboxyvinyl)-D-glucosamine. Phosphoenolpyruvate + UDP-N-acetyl-alpha-D-glucosamine <=> UDP-N-acetyl-3-(1-carboxyvinyl)-D-glucosamine + Orthophosphate (R00660, EC 2.5.1.7). Catalysed by UDP-N-acetylglucosamine 1-carboxyvinyltransferase: murA (HPF16_0657).
6) UDP-N-acetyl-3-(1-carboxyvinyl)-D-glucosamine => UDP-N-acetylmuramate. UDP-N-acetylmuramate + NAD+ <=> UDP-N-acetyl-3-(1-carboxyvinyl)-D-glucosamine + NADH + H+ (R03191, EC 1.3.1.98). Catalysed by UDP-N-acetylmuramate dehydrogenase: murB (HPF16_1316). Alternatively: UDP-N-acetylmuramate + NADP+ <=> UDP-N-acetyl-3-(1-carboxyvinyl)-D-glucosamine + NADPH + H+ (R03192, EC 1.3.1.98). Catalysed by UDP-N-acetylmuramate dehydrogenase: murB.

## UDP-Glc biosynthesis, Glc => UDP-Glc (module M00549, complete in this genome)
1) alpha-D-Glucose => alpha-D-Glucose 6-phosphate. ATP + alpha-D-Glucose <=> ADP + alpha-D-Glucose 6-phosphate (R01786, EC 2.7.1.2). Catalysed by glucokinase: glk (HPF16_1045).
2) alpha-D-Glucose 6-phosphate <=> D-Glucose 1-phosphate. D-Glucose 1-phosphate <=> alpha-D-Glucose 6-phosphate (R00959, EC 5.4.2.2). Catalysed by phosphomannomutase / phosphoglucomutase: algC (HPF16_1210).
3) D-Glucose 1-phosphate <=> UDP-glucose. UTP + D-Glucose 1-phosphate <=> Diphosphate + UDP-glucose (R00289, EC 2.7.7.9). Catalysed by UTP--glucose-1-phosphate uridylyltransferase: galU (HPF16_0655).

## GDP-Man biosynthesis, Man => GDP-Man (module M01015, partly present)
1) D-Mannose => D-Mannose 6-phosphate. Reaction R01326. No gene is listed for this step.
2) D-Mannose 6-phosphate <=> D-Mannose 1-phosphate (R01818, EC 5.4.2.8). Catalysed by phosphomannomutase / phosphoglucomutase: algC.
3) D-Mannose 1-phosphate <=> GDP-mannose. GTP + D-Mannose 1-phosphate <=> Diphosphate + GDP-mannose (R00885, EC 2.7.7.13). Catalysed by mannose-1-phosphate guanylyltransferase: algA (HPF16_1279).

## Further reactions
* UDP-glucose <=> UDP-alpha-D-galactose (R00291, EC 5.1.3.2). Catalysed by UDP-glucose 4-epimerase: galE (HPF16_1037).
* alpha-D-Glucose 6-phosphate <=> beta-D-Fructose 6-phosphate (R02740, EC 5.3.1.9). Catalysed by glucose-6-phosphate isomerase: pgi (HPF16_1106).
* alpha-D-Glucose 6-phosphate <=> D-Fructose 6-phosphate (R13199, EC 5.3.1.9). Catalysed by glucose-6-phosphate isomerase: pgi.
* GDP-L-fucose <=> GDP-4-dehydro-6-deoxy-D-mannose. GDP-L-fucose + NADP+ <=> GDP-4-dehydro-6-deoxy-D-mannose + NADPH + H+ (R05692, EC 1.1.1.271). Catalysed by GDP-L-fucose synthase: nolK (HPF16_1277).

## Other genes on the map
* wbpB (HPF16_0688): putative lipopolysaccharide biosynthesis protein [K13016; EC 1.1.1.335]
* flmA (HPF16_0521): UDP-GlcNAcC6de hydratase [K15894; EC 4.2.1.115]
* HPF16_1032: spore coat polysaccharide biosynthesis protein C [K15895; EC 2.6.1.92]
* flaG-1 (HPF16_0335): flagellar biosynthesis protein G [K15896; EC 2.3.1.202]
* neuA-2 (HPF16_0334): CMP-N-acetylneuraminic acid synthetase [K15897; EC 3.6.1.57]
* neuB (HPF16_0186): sialic acid synthase [K15898; EC 2.5.1.97]
* neuA (HPF16_0333): CMP-N-acetylneuraminic acid synthetase [K15899; EC 2.7.7.81]
* gmd (HPF16_1278): GDP-D-mannose dehydratase [K01711; EC 4.2.1.47]

## Modules complete in this genome
* UDP-Glc biosynthesis, Glc => UDP-Glc (M00549)
* UDP-GlcNAc biosynthesis, prokaryotes, Fru-6P => UDP-GlcNAc (M00909)
* UDP-MurNAc biosynthesis, Fru-6P => UDP-MurNAc (M00995)
